Glyoxylate and dicarboxylate metabolism in Clostridium innocuum 2959
Subsystem of AGORA 1.03 Clostridium innocuum 2959, a genome-scale metabolic model of Clostridium innocuum 2959. It holds 5 reactions and 5 genes.

- CO2 + glycolaldehyde => H+ + 3-hydroxypyruvate in the cytosol. Glycoaldehyde:CO2 ligase, encoded by g.32468.CDS.347.
- glyoxylate + H2O + NAD+ => 2 H+ + NADH + oxalate(2-) in the cytosol. Glyoxylate Oxidase, encoded by g.32468.CDS.2518.
- 2-phosphonatoglycolate(3-) + H2O => glycolate + phosphate in the cytosol. Phosphoglycolate Phosphatase (EC 3.1.3.18), encoded by g.32468.CDS.2112 or g.32468.CDS.1608.
- 2-Hydroxy-3-oxopropanoate + H+ + NADH <=> D-glycerate + NAD+ in the cytosol. tartronate semialdehyde reductase (EC 1.1.1, 1.1.1.60), encoded by g.32468.CDS.4350 or g.32468.CDS.4350.
- 2-Hydroxy-3-oxopropanoate + H+ + NADPH => D-glycerate + NADP+ in the cytosol. tartronate semialdehyde reductase, NADP, encoded by g.32468.CDS.4350 or g.32468.CDS.4350.

Genes: g.32468.CDS.347, g.32468.CDS.2518, g.32468.CDS.2112, g.32468.CDS.1608, g.32468.CDS.4350